AGORA2 Streptococcus agalactiae BSU451: Lysine metabolism
Organism: Streptococcus agalactiae BSU451
5 reactions and 4 genes.

reaction | equation | compartment | EC | gene rule | PMID
ACCOALYS2: Lysine biosynthesis AAA pathway 2/AcetylCoA to Lysine | N2-Acetyl-L-aminoadipyl-delta-phosphate + NADPH -> N2-Acetyl-L-aminoadipate semialdehyde + NADP+ + phosphate | cytosol | - | SAG0101_RS115710 or QOR44_RS05270 [WP_000542449.1] | -
CELYSOR: N2-(D-1-carboxylethyl)-L-lysine:NADP+ oxidoreductase (L-lysine-forming) | H2O + Lysopine + NADP+ <-> H+ + L-lysine + NADPH + Pyruvate | cytosol | - | SAG0101_RS120735 or proC [WP_001867096.1] | -
DHDPS: dihydrodipicolinate synthase | L-Aspartate 4-semialdehyde + Pyruvate -> 2,3-Dihydrodipicolinate + 2 H2O + H+ | cytosol | 4.3.3.7 | - | -
DHDPRy: dihydrodipicolinate reductase (NADPH) | 2,3-Dihydrodipicolinate + H+ + NADPH -> NADP+ + 2,3,4,5-Tetrahydrodipicolinate | cytosol | 1.3.1.26 | - | -
L2A6OD2s: 2,3,4,5-Tetrahydrodipicolinate conversion to L-2-Amino-6-oxopimelate (spontaneous) | H2O + H+ + 2,3,4,5-Tetrahydrodipicolinate -> L-2-Amino-6-oxopimelate | cytosol | - | - | -